# Biosynthesis of nucleotide sugars - Klebsiella pneumoniae subsp. pneumoniae 1084 (serotype K1)
KEGG pathway kpp01250
Organism: Klebsiella pneumoniae subsp. pneumoniae 1084 (serotype K1) (Prokaryotes > Bacteria > Enterobacteria > Klebsiella)
The steps and any description are KEGG's general ones. This genome's genes are matched to them by orthology.
Class: Pathway map

## UDP-MurNAc biosynthesis, Fru-6P => UDP-MurNAc (module M00995, complete in this genome)
(1) D-Fructose 6-phosphate => D-Glucosamine 6-phosphate. L-Glutamine + D-Fructose 6-phosphate <=> L-Glutamate + D-Glucosamine 6-phosphate (R00768, EC 2.6.1.16). Catalysed by glutamine---fructose-6-phosphate transaminase (isomerizing): A79E_5058.
(2) D-Glucosamine 6-phosphate => alpha-D-Glucosamine 1-phosphate. alpha-D-Glucosamine 1-phosphate <=> D-Glucosamine 6-phosphate (R02060, EC 5.4.2.10). Catalysed by phosphoglucosamine mutase: A79E_0524.
(3) alpha-D-Glucosamine 1-phosphate => N-Acetyl-alpha-D-glucosamine 1-phosphate. Acetyl-CoA + alpha-D-Glucosamine 1-phosphate <=> CoA + N-Acetyl-alpha-D-glucosamine 1-phosphate (R05332, EC 2.3.1.157). Catalysed by bifunctional UDP-N-acetylglucosamine pyrophosphorylase / glucosamine-1-phosphate N-acetyltransferase: A79E_5057.
(4) N-Acetyl-alpha-D-glucosamine 1-phosphate => UDP-N-acetyl-alpha-D-glucosamine. UTP + N-Acetyl-alpha-D-glucosamine 1-phosphate <=> Diphosphate + UDP-N-acetyl-alpha-D-glucosamine (R00416, EC 2.7.7.23). Catalysed by bifunctional UDP-N-acetylglucosamine pyrophosphorylase / glucosamine-1-phosphate N-acetyltransferase: A79E_5057.
(5) UDP-N-acetyl-alpha-D-glucosamine => UDP-N-acetyl-3-(1-carboxyvinyl)-D-glucosamine. Phosphoenolpyruvate + UDP-N-acetyl-alpha-D-glucosamine <=> UDP-N-acetyl-3-(1-carboxyvinyl)-D-glucosamine + Orthophosphate (R00660, EC 2.5.1.7). Catalysed by UDP-N-acetylglucosamine 1-carboxyvinyltransferase: A79E_0513.
(6) UDP-N-acetyl-3-(1-carboxyvinyl)-D-glucosamine => UDP-N-acetylmuramate. UDP-N-acetylmuramate + NAD+ <=> UDP-N-acetyl-3-(1-carboxyvinyl)-D-glucosamine + NADH + H+ (R03191, EC 1.3.1.98). Catalysed by UDP-N-acetylmuramate dehydrogenase: A79E_4837. Alternatively: UDP-N-acetylmuramate + NADP+ <=> UDP-N-acetyl-3-(1-carboxyvinyl)-D-glucosamine + NADPH + H+ (R03192, EC 1.3.1.98). Catalysed by UDP-N-acetylmuramate dehydrogenase: A79E_4837.

## ADP-LDmanHep biosynthesis, sedoheptulose-7P => ADP-LDmanHep (module M00064, complete in this genome)
(1) Sedoheptulose 7-phosphate <=> D-glycero-beta-D-manno-Heptose 7-phosphate (R05645, EC 5.3.1.28). Catalysed by D-sedoheptulose 7-phosphate isomerase: A79E_4054.
(2) D-glycero-beta-D-manno-Heptose 7-phosphate => D-glycero-beta-D-manno-Heptose 1,7-bisphosphate. ATP + D-glycero-beta-D-manno-Heptose 7-phosphate <=> ADP + D-glycero-beta-D-manno-Heptose 1,7-bisphosphate (R05646, EC 2.7.1.167). Catalysed by D-beta-D-heptose 7-phosphate kinase / D-beta-D-heptose 1-phosphate adenosyltransferase: A79E_0664.
(3) D-glycero-beta-D-manno-Heptose 1,7-bisphosphate => D-glycero-beta-D-manno-Heptose 1-phosphate. D-glycero-beta-D-manno-Heptose 1,7-bisphosphate + H2O <=> D-glycero-beta-D-manno-Heptose 1-phosphate + Orthophosphate (R05647, EC 3.1.3.82). Catalysed by D-glycero-D-manno-heptose 1,7-bisphosphate phosphatase: A79E_4076.
(4) D-glycero-beta-D-manno-Heptose 1-phosphate => ADP-D-glycero-beta-D-manno-heptose. ATP + D-glycero-beta-D-manno-Heptose 1-phosphate <=> Diphosphate + ADP-D-glycero-beta-D-manno-heptose (R05644, EC 2.7.7.70). Catalysed by D-beta-D-heptose 7-phosphate kinase / D-beta-D-heptose 1-phosphate adenosyltransferase: A79E_0664.
(5) ADP-D-glycero-beta-D-manno-heptose <=> ADP-L-glycero-beta-D-manno-heptose (R05176, EC 5.1.3.20). Catalysed by ADP-L-glycero-D-manno-heptose 6-epimerase: A79E_0153.

## CMP-KDO biosynthesis, ribulose-5P => CMP-KDO (module M00063, complete in this genome)
(1) D-Ribulose 5-phosphate => D-Arabinose 5-phosphate. D-Arabinose 5-phosphate <=> D-Ribulose 5-phosphate (R01530, EC 5.3.1.13). Catalysed by arabinose-5-phosphate isomerase: A79E_0506.
(2) D-Arabinose 5-phosphate => 3-Deoxy-D-manno-octulosonate 8-phosphate. 3-Deoxy-D-manno-octulosonate 8-phosphate + Orthophosphate <=> Phosphoenolpyruvate + D-Arabinose 5-phosphate + H2O (R03254, EC 2.5.1.55). Catalysed by 2-dehydro-3-deoxyphosphooctonate aldolase (KDO 8-P synthase): A79E_2004.
(3) 3-Deoxy-D-manno-octulosonate 8-phosphate => 3-Deoxy-D-manno-octulosonate. 3-Deoxy-D-manno-octulosonate 8-phosphate + H2O <=> 3-Deoxy-D-manno-octulosonate + Orthophosphate (R03350, EC 3.1.3.45). Catalysed by 3-deoxy-D-manno-octulosonate 8-phosphate phosphatase (KDO 8-P phosphatase): A79E_0505.
(4) 3-Deoxy-D-manno-octulosonate => CMP-3-deoxy-D-manno-octulosonate. CTP + 3-Deoxy-D-manno-octulosonate <=> Diphosphate + CMP-3-deoxy-D-manno-octulosonate (R03351, EC 2.7.7.38). Catalysed by 3-deoxy-manno-octulosonate cytidylyltransferase (CMP-KDO synthetase): A79E_3293.

## Und-P-alpha-L-Ara4N biosynthesis, UDP-Glc => UDP-L-Ara4FN => Und-P-alpha-L-Ara4N (module M00761, complete in this genome)
(1) UDP-glucose => UDP-glucuronate. UDP-glucose + H2O + 2 NAD+ <=> UDP-glucuronate + 2 NADH + 2 H+ (R00286, EC 1.1.1.22). Catalysed by UDPglucose 6-dehydrogenase: A79E_1611.
(2) UDP-glucuronate => UDP-L-Ara4O. UDP-glucuronate + NAD+ <=> UDP-L-Ara4O + CO2 + NADH + H+ (R07658, EC 1.1.1.305). Catalysed by UDP-4-amino-4-deoxy-L-arabinose formyltransferase / UDP-glucuronic acid dehydrogenase (UDP-4-keto-hexauronic acid decarboxylating): A79E_0271.
(3) UDP-L-Ara4O => UDP-L-Ara4N. UDP-L-Ara4O + L-Glutamate <=> UDP-L-Ara4N + 2-Oxoglutarate (R07659, EC 2.6.1.87). Catalysed by UDP-4-amino-4-deoxy-L-arabinose-oxoglutarate aminotransferase: A79E_0269.
(4) UDP-L-Ara4N => UDP-L-Ara4FN. 10-Formyltetrahydrofolate + UDP-L-Ara4N <=> Tetrahydrofolate + UDP-L-Ara4FN (R07660, EC 2.1.2.13). Catalysed by UDP-4-amino-4-deoxy-L-arabinose formyltransferase / UDP-glucuronic acid dehydrogenase (UDP-4-keto-hexauronic acid decarboxylating): A79E_0271.
(5) UDP-L-Ara4FN => Undecaprenyl phosphate alpha-L-Ara4FN. UDP-L-Ara4FN + di-trans,poly-cis-Undecaprenyl phosphate <=> Undecaprenyl phosphate alpha-L-Ara4FN + UDP (R07661, EC 2.4.2.53). Catalysed by undecaprenyl-phosphate 4-deoxy-4-formamido-L-arabinose transferase: A79E_0270.
(6) Undecaprenyl phosphate alpha-L-Ara4FN => Undecaprenyl phosphate alpha-L-Ara4N. Undecaprenyl phosphate alpha-L-Ara4FN + H2O <=> Undecaprenyl phosphate alpha-L-Ara4N + Formate (R07662, EC 3.5.1.-). Catalysed by undecaprenyl phosphate-alpha-L-ara4FN deformylase: A79E_0272.

## dTDP-D-Fuc4NAc biosynthesis, Glc-1P => dTDP-D-Fuc4NAc (module M01025, complete in this genome)
(1) D-Glucose 1-phosphate => dTDP-glucose. dTTP + D-Glucose 1-phosphate <=> Diphosphate + dTDP-glucose (R02328, EC 2.7.7.24). Catalysed by glucose-1-phosphate thymidylyltransferase: A79E_4899.
(2) dTDP-glucose => dTDP-4-oxo-6-deoxy-D-glucose. dTDP-glucose <=> dTDP-4-oxo-6-deoxy-D-glucose + H2O (R06513, EC 4.2.1.46). Catalysed by dTDP-glucose 4,6-dehydratase: A79E_4900.
(3) dTDP-4-oxo-6-deoxy-D-glucose => dTDP-4-amino-4,6-dideoxy-D-galactose. dTDP-4-amino-4,6-dideoxy-D-galactose + 2-Oxoglutarate <=> dTDP-4-oxo-6-deoxy-D-glucose + L-Glutamate (R04438, EC 2.6.1.59). Catalysed by dTDP-4-amino-4,6-dideoxygalactose transaminase: A79E_4897.
(4) dTDP-4-amino-4,6-dideoxy-D-galactose => dTDP-4-acetamido-4,6-dideoxy-alpha-D-galactose. Acetyl-CoA + dTDP-4-amino-4,6-dideoxy-D-galactose <=> CoA + dTDP-4-acetamido-4,6-dideoxy-alpha-D-galactose (R10142, EC 2.3.1.210). Catalysed by dTDP-4-amino-4,6-dideoxy-D-galactose acyltransferase: A79E_4898.

## UDP-Glc biosynthesis, Glc => UDP-Glc (module M00549, complete in this genome)
(1) alpha-D-Glucose => alpha-D-Glucose 6-phosphate. ATP + alpha-D-Glucose <=> ADP + alpha-D-Glucose 6-phosphate (R01786, EC 2.7.1.2). Catalysed by glucokinase: A79E_1363.
(2) alpha-D-Glucose 6-phosphate => D-Glucose 1-phosphate. D-Glucose 1-phosphate <=> alpha-D-Glucose 6-phosphate (R00959, EC 5.4.2.2). Catalysed by phosphoglucomutase: A79E_3527.
(3) D-Glucose 1-phosphate => UDP-glucose. UTP + D-Glucose 1-phosphate <=> Diphosphate + UDP-glucose (R00289, EC 2.7.7.9). Catalysed by UTP--glucose-1-phosphate uridylyltransferase: A79E_1593, A79E_2034.

## GDP-Man biosynthesis, Fru-6P => GDP-Man (module M01000, complete in this genome)
(1) D-Fructose 6-phosphate <=> D-Mannose 6-phosphate. D-Mannose 6-phosphate <=> D-Fructose 6-phosphate (R00772, EC 5.3.1.8). Catalysed by mannose-6-phosphate isomerase: A79E_2722.
(2) D-Mannose 6-phosphate <=> D-Mannose 1-phosphate (R01818, EC 5.4.2.8). Catalysed by phosphomannomutase: A79E_1610.
(3) D-Mannose 1-phosphate => GDP-mannose. GTP + D-Mannose 1-phosphate <=> Diphosphate + GDP-mannose (R00885, EC 2.7.7.13). Catalysed by mannose-1-phosphate guanylyltransferase: A79E_1609.

## UDP-Gal biosynthesis, Gal => UDP-Gal (module M00554, complete in this genome)
(1) alpha-D-Galactose => alpha-D-Galactose 1-phosphate. ATP + alpha-D-Galactose <=> ADP + alpha-D-Galactose 1-phosphate (R01092, EC 2.7.1.6). Catalysed by galactokinase: A79E_3475.
(2) alpha-D-Galactose 1-phosphate => UDP-alpha-D-galactose. UDP-glucose + alpha-D-Galactose 1-phosphate <=> D-Glucose 1-phosphate + UDP-alpha-D-galactose (R00955, EC 2.7.7.12). Catalysed by UDPglucose--hexose-1-phosphate uridylyltransferase: A79E_3474.

## GDP-L-Fuc biosynthesis, GDP-Man => GDP-L-Fuc (module M01016, complete in this genome)
(1) GDP-mannose => GDP-4-dehydro-6-deoxy-D-mannose. GDP-mannose <=> GDP-4-dehydro-6-deoxy-D-mannose + H2O (R00888, EC 4.2.1.47). Catalysed by GDPmannose 4,6-dehydratase: A79E_1602.
(2) GDP-4-dehydro-6-deoxy-D-mannose => GDP-L-fucose. GDP-L-fucose + NADP+ <=> GDP-4-dehydro-6-deoxy-D-mannose + NADPH + H+ (R05692, EC 1.1.1.271). Catalysed by GDP-L-fucose synthase: A79E_1603.

## UDP-ManNAcA biosynthesis, UDP-GlcNAc => UDP-ManNAcA (module M01014, complete in this genome)
(1) UDP-N-acetyl-alpha-D-glucosamine <=> UDP-N-acetyl-D-mannosamine (R00420, EC 5.1.3.14). Catalysed by UDP-N-acetylglucosamine 2-epimerase (non-hydrolysing): A79E_4902.
(2) UDP-N-acetyl-D-mannosamine => UDP-N-acetyl-D-mannosaminouronate. UDP-N-acetyl-D-mannosamine + 2 NAD+ + H2O <=> UDP-N-acetyl-D-mannosaminouronate + 2 NADH + 2 H+ (R03317, EC 1.1.1.336). Catalysed by UDP-N-acetyl-D-mannosaminuronic acid dehydrogenase: A79E_4901.

## UDP-Galf biosynthesis, UDP-Glc => UDP-Galf (module M01004, complete in this genome)
(1) UDP-glucose <=> UDP-alpha-D-galactose (R00291, EC 5.1.3.2). Catalysed by UDP-glucose 4-epimerase: A79E_3473.
(2) UDP-alpha-D-galactose <=> UDP-alpha-D-galactofuranose (R00505, EC 5.4.99.9). Catalysed by UDP-galactopyranose mutase: A79E_1617.

## GDP-DDmanHep biosynthesis, sedoheptulose-7P => GDP-DDmanHep (module M01028, partly present)
(1) Sedoheptulose 7-phosphate <=> D-glycero-alpha-D-manno-Heptose 7-phosphate (R09769, EC 5.3.1.28). Catalysed by D-sedoheptulose 7-phosphate isomerase: A79E_4054.
(2) D-glycero-alpha-D-manno-Heptose 7-phosphate => D-glycero-alpha-D-manno-Heptose 1,7-bisphosphate. Reaction R09770. No gene is listed for this step.
(3) D-glycero-alpha-D-manno-Heptose 1,7-bisphosphate => D-glycero-alpha-D-manno-Heptose 1-phosphate. D-glycero-alpha-D-manno-Heptose 1,7-bisphosphate + H2O <=> D-glycero-alpha-D-manno-Heptose 1-phosphate + Orthophosphate (R09771, EC 3.1.3.83). Catalysed by D-glycero-D-manno-heptose 1,7-bisphosphate phosphatase: A79E_4076.
(4) D-glycero-alpha-D-manno-Heptose 1-phosphate => GDP-D-glycero-alpha-D-manno-heptose. Reaction R09772. No gene is listed for this step.

## Further reactions
* 1,6-Anhydro-N-acetyl-beta-muramate => N-Acetylmuramic acid 6-phosphate. ATP + 1,6-Anhydro-N-acetyl-beta-muramate + H2O <=> ADP + N-Acetylmuramic acid 6-phosphate (R12755, EC 2.7.1.170). Catalysed by anhydro-N-acetylmuramic acid kinase: A79E_2270.
* N-Acetyl-D-glucosamine => N-Acetyl-D-glucosamine 6-phosphate. ATP + N-Acetyl-D-glucosamine <=> ADP + N-Acetyl-D-glucosamine 6-phosphate (R01201, EC 2.7.1.59). Catalysed by N-acetylglucosamine kinase: A79E_3114.
* UDP-glucuronate <=> UDP-D-galacturonate (R01385, EC 5.1.3.6). Catalysed by UDP-glucuronate 4-epimerase: A79E_1612.
* D-Glucose 1-phosphate => ADP-glucose. ATP + D-Glucose 1-phosphate <=> Diphosphate + ADP-glucose (R00948, EC 2.7.7.27). Catalysed by glucose-1-phosphate adenylyltransferase: A79E_0318.
* alpha-D-Glucose 6-phosphate <=> D-Fructose 6-phosphate (R13199, EC 5.3.1.9). Catalysed by glucose-6-phosphate isomerase: A79E_4779.
* UDP-L-arabinose <=> UDP-L-arabinofuranose (R09009, EC 5.4.99.9). Catalysed by UDP-galactopyranose mutase: A79E_1617.
* D-Fructose => D-Fructose 6-phosphate. ATP + D-Fructose <=> ADP + D-Fructose 6-phosphate (R00760, EC 2.7.1.4). Catalysed by fructokinase: A79E_1020, A79E_3741, A79E_3948.

## Modules complete in this genome
* CMP-KDO biosynthesis, ribulose-5P => CMP-KDO (M00063)
* ADP-LDmanHep biosynthesis, sedoheptulose-7P => ADP-LDmanHep (M00064)
* UDP-Glc biosynthesis, Glc => UDP-Glc (M00549)
* Und-P-alpha-L-Ara4N biosynthesis, UDP-Glc => UDP-L-Ara4FN => Und-P-alpha-L-Ara4N (M00761)
* UDP-Gal biosynthesis, Gal => UDP-Gal (M00554)
* UDP-GlcNAc biosynthesis, prokaryotes, Fru-6P => UDP-GlcNAc (M00909)
* UDP-MurNAc biosynthesis, Fru-6P => UDP-MurNAc (M00995)
* GDP-L-Fuc biosynthesis, GDP-Man => GDP-L-Fuc (M01016)
* UDP-GlcA/GalA biosynthesis, UDP-Glc => UDP-GlcA => UDP-GalA (M00999)
* UDP-ManNAcA biosynthesis, UDP-GlcNAc => UDP-ManNAcA (M01014)
* UDP-Galf biosynthesis, UDP-Glc => UDP-Galf (M01004)
* dTDP-D-Fuc4NAc biosynthesis, Glc-1P => dTDP-D-Fuc4NAc (M01025)
* GDP-Man biosynthesis, Fru-6P => GDP-Man (M01000)
